Model Exported from COBRA Toolbox (emilpaulitz/PCM): MetaCyc:L-arginine biosynthesis II (acetyl cycle)
Organism: an organism or community that the file does not name
10 reactions and 12 genes.

1. 2-(Nomega-L-arginino)succinate arginine-lyase (fumarate-forming) (R01086), EC 4.3.2.1
   N-(L-Arginino)succinate <-> L-Arginine + 2 H+, proton + Fumarate  (chloroplast)
   Genes: ATTanz_1_5G19070

2. N2-Acetyl-L-ornithine:L-glutamate N-acetyltransferase (R02282), EC 2.3.1.35
   Glutamate + H+, proton + N-Acetylornithine -> L-Ornithine + N-Acetyl-L-glutamate  (chloroplast)

3. Carbamoyl-phosphate:L-ornithine carbamoyltransferase (R01398), EC 2.1.3.3
   L-Ornithine + Carbamoyl phosphate <-> Orthophosphate + L-Citrulline  (chloroplast)
   Genes: ATTanz_1_1G67150

4. L-Citrulline:L-aspartate ligase (AMP-forming) (R01954), EC 6.3.4.5
   Adenosine 5-triphosphate + Aspartate + L-Citrulline -> Diphosphate, Pyrophosphate + Adenosine 5-monophosphate + N-(L-Arginino)succinate  (chloroplast)
   Genes: ATTanz_1_4G31810

5. ATP:N-acetyl-L-glutamate 5-phosphotransferase (R02649), EC 2.7.2.8
   Adenosine 5-triphosphate + H+, proton + N-Acetyl-L-glutamate <-> Adenosine 5-diphosphate + N-Acetyl-L-glutamate 5-phosphate  (chloroplast)
   Genes: ATTanz_1_3G53040

6. N-acetyl-L-glutamate-5-semialdehyde:NADP+ 5-oxidoreductase (phosphrylating) (R03443), EC 1.2.1.38
   Nicotinamide adenine dinucleotide phosphate + Orthophosphate + H+, proton + N-Acetyl-L-glutamate 5-semialdehyde <-> Nicotinamide adenine dinucleotide phosphate - reduced + N-Acetyl-L-glutamate 5-phosphate  (chloroplast)
   Genes: ATTanz_1_2G20120

7. acetyl-CoA:L-glutamate N-acetyltransferase (R00259), EC 2.3.1.1
   [FA0705] CoA 2:0 [Acetyl coenzyme A] + Glutamate + H+, proton <-> Coenzyme A + N-Acetyl-L-glutamate  (chloroplast)
   Genes: At2g22910 or At2g37500 or At4g37670

8. N2-Acetyl-L-ornithine:2-oxoglutarate aminotransferase (R02283), EC 2.6.1.11
   alpha-Ketoglutarate, 2-Oxoglutarate + H+, proton + N-Acetylornithine <-> Glutamate + N-Acetyl-L-glutamate 5-semialdehyde  (chloroplast)
   Genes: ATTanz_1_1G72200

9. Gln synthetase (GlnS_h), EC 6.3.1.2
   Adenosine 5-triphosphate + Ammonia + Glutamate -> Adenosine 5-diphosphate + Orthophosphate + Glutamine + H+, proton  (chloroplast)
   Genes: ATTanz_1_5G36720

10. CBP synthase (CBPS_h), EC 6.3.5.5
   H2O, water + 2 Adenosine 5-triphosphate + Glutamine + Bicarbonate -> 2 Adenosine 5-diphosphate + Orthophosphate + Glutamate + 2 H+, proton + Carbamoyl phosphate  (chloroplast)
   Genes: ATTanz_1_1G36510 and ATTanz_1_3G36820